Starch and sucrose metabolism in an organism or community that the file does not name
Subsystem of AAA044N04 (joshamilton/Hamilton_acI_2017), a genome-scale metabolic model of an organism or community that the file does not name. It holds 5 reactions and 6 genes.
The model file names no subsystems; reactions are grouped by the subsystem or pathway that their identifiers have in BiGG, VMH, KEGG or MetaCyc, so a group may be only a fragment of its pathway.

1. 1,4-beta-D-Glucan glucohydrolase, EC 3.2.1.21, 3.2.1.74
   CELB → 2 D-Glucose  (cytosol)
   Genes: AAA044N04_CDS_1982 or AAA044N04_CDS_1949

2. beta-D-Glucoside glucohydrolase, EC 3.2.1.21
   CELB → 2 beta-D-Glucose  (cytosol)
   Genes: AAA044N04_CDS_1982 or AAA044N04_CDS_1949

3. CTP:D-glucose-1-phosphate cytidylyltransferase, EC 2.7.7.33
   CTP + Glucose-1-phosphate ⇌ CDP-glucose  (cytosol)
   Genes: AAA044N04_CDS_1960

4. ATP:alpha-D-glucose-1-phosphate adenyltransferase, EC 2.7.7.27
   ATP + Glucose-1-phosphate ⇌ ADPglucose  (cytosol)
   Genes: AAA044N04_CDS_2435 and unknown gene

5. alpha-D-Glucoside glucohydrolase, EC 3.2.1.20
   Maltose → 2 D-Glucose  (cytosol)
   Genes: AAA044N04_CDS_2333 or AAA044N04_CDS_2359